AGORA2 Escherichia coli KTE128: Reactions with no subsystem
Organism: Escherichia coli KTE128
41 reactions and 20 genes.

1. ATP synthase (four protons for one ATP), periplasmatic (ATPS4pp)
   ADP [cytosol] + 4 proton [periplasm] + hydrogenphosphate [cytosol] => ATP [cytosol] + Water [cytosol] + 3 proton [cytosol]

2. cytochrome oxidase bd (ubiquinol-8: 2 protons), periplasmatic (CYTBDpp)
   2 proton [cytosol] + 0.5 O2 [cytosol] + Ubiquinol-8 [cytosol] => Water [cytosol] + 2 proton [periplasm] + Ubiquinone-8 [cytosol]

3. formate dehydrogenase (quinone-8: 2 protons), periplasmatic (FDH2pp)
   Formate [cytosol] + 3 proton [cytosol] + Ubiquinone-8 [cytosol] => Carbon dioxide [cytosol] + 2 proton [periplasm] + Ubiquinol-8 [cytosol]

4. FMNH2-dependent monooxygenase (FDMO), EC 1.14.14.5
   Reduced FMN + Isethionic acid + O2 => FMN + glycolaldehyde + Water + proton + Sulfite  (cytosol)
   Genes: WP_000055959.1 or WIQ_RS18230

5. FMNH2-dependent monooxygenase (methanesulfonate) (FDMO2), EC 1.14.14.34, 1.14.14.5, 1.14.14.
   Reduced FMN + methanesulfonate + O2 => formaldehyde + FMN + Water + proton + Sulfite  (cytosol)
   Genes: WP_000055959.1 or WIQ_RS18230

6. FMNH2-dependent monooxygenase (ethanesulfonate) (FDMO3)
   ethanesulfonate + Reduced FMN + O2 => Acetaldehyde + FMN + Water + proton + Sulfite  (cytosol)
   Genes: WP_000055959.1 or WIQ_RS18230

7. FMNH2-dependent monooxygenase (butanesulfonate) (FDMO4), EC 1.14.14.5
   butanesulfonate + Reduced FMN + O2 => Butanal + FMN + Water + proton + Sulfite  (cytosol)
   Genes: WP_000055959.1 or WIQ_RS18230

8. FMN-dependent monooxygenase (hexanesulfonate) (FDMO5)
   Reduced FMN + hexanesulfonate + O2 => FMN + Water + proton + hexanal + Sulfite  (cytosol)
   Genes: WIQ_RS18230 or WP_000055959.1

9. FMNH2-dependent monooxygenase (sulfoacetate) (FDMO6)
   Reduced FMN + O2 + sulfoacetate => FMN + glyoxylate + Water + proton + Sulfite  (cytosol)
   Genes: WP_000055959.1 or WIQ_RS18230

10. Fe2 NAD oxidoreductase (FE2DH)
   2 Fe2+ + proton + Nicotinamide adenine dinucleotide <=> 2 Fe3+ + Nicotinamide adenine dinucleotide - reduced  (cytosol)
   Genes: WIQ_RS18880

11. bio1
   0.0030965 10-Formyltetrahydrofolate + 0.0030965 2-Demethylmenaquinone 8 + 0.0030965 5-Methyltetrahydrofolate + 0.0030965 acyl carrier protein + 0.025011 Peptidoglycan polymer (n subunits) + 0.0030965 Adenosylcobalamin + 0.42793 L-alanine + 0.0030965 S-Adenosyl-L-methionine + 0.2467 L-arginine + 0.20083 L-asparagine + 0.20083 L-aspartate + 40.1102 ATP + 0.0030965 calcium(2+) + 0.0030965 Chloride + 0.010648 cardiolipin (tetraoctadecanoyl, n-C18:0) + 0.010648 cardiolipin (14-methyl-hexadecanoyl, anteiso-C17) + 0.010648 cardiolipin (15-methyl-hexadecanoyl, iso-C17) + 0.0030965 Coenzyme A + 0.0030965 Co2+ + 0.025011 core oligosaccharide lipid A + 0.084104 CTP + 0.0030965 Cu2+ + 0.076147 L-cysteine + 0.015796 dATP + 0.016245 dCTP + 0.016245 dGTP + DNA replication + 0.02504 dTDP-L-rhamnose + 0.015796 dTTP + 0.0030965 Flavin adenine dinucleotide oxidized + 0.0030965 Fe2+ + 0.0030965 Fe3+ + 0.21909 L-glutamine + 0.21909 L-glutamate + 0.50987 Glycine + 0.0030965 Reduced glutathione + 0.13541 GTP + 35.5403 Water + 0.079264 L-histidine + 0.2418 L-isoleucine + 0.0030965 potassium + 0.02504 KDO(2)-lipid IV(A) with laurate + 0.37539 L-leucine + 0.28544 L-lysine + 0.1278 L-methionine + 0.0030965 magnesium + 0.0030965 Mn2+ + 0.0030965 Menaquinone 8 + 0.0030965 Nicotinamide adenine dinucleotide + 0.0030965 Nicotinamide adenine dinucleotide phosphate + 0.010648 phosphatidylethanolamine (dioctadecanoyl, n-C18:0) + 0.010648 Phosphatidylethanolamine (14-methyl-hexadecanoyl, anteiso-C17) + 0.010648 Phosphatidylethanolamine (15-methyl-hexadecanoyl, iso-C17) + 0.010648 Phosphatidylglycerol (dioctadecanoyl, n-C18:0) + 0.010648 Phosphatidylglycerol (14-methyl-hexadecanoyl, anteiso-C17) + 0.010648 Phosphatidylglycerol (15-methyl-hexadecanoyl, iso-C17) + 0.15452 L-phenylalanine + 0.0030965 Protoheme + 0.18435 L-proline + Protein biosynthesis + 0.0030965 Putrescine + 0.0030965 Pyridoxal 5-phosphate + 0.0030965 Ubiquinone-8 + 0.0030965 Riboflavin + RNA transcription + 0.17946 L-serine + 0.0030965 Siroheme + 0.0030965 sulfate + 0.0030965 Spermidine + 0.0030965 5,6,7,8-Tetrahydrofolate + 0.0030965 Thiamine diphosphate + 0.21107 L-threonine + 0.047202 L-tryptophan + 0.12068 L-tyrosine + 0.025011 Undecaprenyl diphosphate + 0.090832 UTP + 0.35223 L-valine + 0.0030965 Zinc => 0.025011 Peptidoglycan polymer (n-1 subunits) + 40 ADP + 0.0030965 apoprotein + Produced biomass + 0.0030965 Cobinamide + 0.0030965 5,6-Dimethylbenzimidazole + 40 proton + 39.9969 hydrogenphosphate + 0.4846 Diphosphate  (cytosol)

12. flavin reductase (NAD) (FLVRx), EC 1.5.1.36, 1.5.1.41
   proton + Nicotinamide adenine dinucleotide - reduced + Riboflavin => Nicotinamide adenine dinucleotide + Reduced riboflavin  (cytosol)
   Genes: WIQ_RS20395

13. frdo (FRDO), EC 1.18.1.2
   Reduced ferredoxin + Nicotinamide adenine dinucleotide phosphate => Oxidized ferredoxin + proton + Nicotinamide adenine dinucleotide phosphate - reduced  (cytosol)
   Genes: WP_000796330.1 or WP_001287010.1 or WIQ_RS03105

14. hydrogen:ferredoxin oxidoreductase (HYD4), EC 1.12.7.2
   Reduced ferredoxin => Oxidized ferredoxin + Hydrogen  (cytosol)

15. hydrogenase (ubiquinone-8: 2 protons), periplasmatic (HYD1pp)
   Hydrogen [cytosol] + 2 proton [cytosol] + Ubiquinone-8 [cytosol] => 2 proton [periplasm] + Ubiquinol-8 [cytosol]

16. Hydrogenase (menaquinone8: 2 protons), periplasmatic (HYD2pp)
   Hydrogen [cytosol] + 2 proton [cytosol] + Menaquinone 8 [cytosol] => 2 proton [periplasm] + Menaquinol 8 [cytosol]

17. Cytochrome oxidase, proton pump (Menaquinol), periplasmatic (CYOmqpp)
   4 proton [cytosol] + Menaquinol 8 [cytosol] + 0.5 O2 [cytosol] => Water [cytosol] + 4 proton [periplasm] + Menaquinone 8 [cytosol]

18. NADH dehydrogenase (menaquinone-8 & 0 protons) (NADH10), EC 1.6.5.3
   proton + Menaquinone 8 + Nicotinamide adenine dinucleotide - reduced => Menaquinol 8 + Nicotinamide adenine dinucleotide  (cytosol)
   Genes: WIQ_RS17440 or WP_000211045.1

19. cytochrome oxidase bd (menaquinol-8: 2 protons), periplasmatic (CYTBD2pp)
   2 proton [cytosol] + Menaquinol 8 [cytosol] + 0.5 O2 [cytosol] => Water [cytosol] + 2 proton [periplasm] + Menaquinone 8 [cytosol]

20. Dimethyl sulfoxide reductase (Menaquinol 8) (DMSOR1), EC 1.8.5.3
   Dimethyl sulfoxide + Menaquinol 8 => Dimethyl sulfide + Water + Menaquinone 8  (cytosol)
   Genes: WIQ_RS18420 and WIQ_RS18410 and WIQ_RS18415

21. Dimethyl sulfoxide reductase (Menaquinol), periplasmatic (DMSORmqpp)
   Dimethyl sulfoxide [periplasm] + Menaquinol 8 [cytosol] => Dimethyl sulfide [periplasm] + Water [periplasm] + Menaquinone 8 [cytosol]

22. Ammonia-forming cytochrome c nitrite reductase, periplasmic (Menaquinol), periplasmatic (NO2rPmqpp)
   2 proton [periplasm] + 3 Menaquinol 8 [cytosol] + Nitrite [periplasm] => 2 Water [periplasm] + 3 Menaquinone 8 [cytosol] + Ammonium [periplasm]

23. Nitrate reductase (Menaquinol-8), periplasmatic (NO3R2pp)
   2 proton [cytosol] + Menaquinol 8 [cytosol] + Nitrate [cytosol] => Water [cytosol] + 2 proton [periplasm] + Menaquinone 8 [cytosol] + Nitrite [cytosol]

24. nitrite Reductase (NADH) (NTRIR2x), EC 1.7.1.15
   5 proton + 3 Nicotinamide adenine dinucleotide - reduced + Nitrite => 2 Water + 3 Nicotinamide adenine dinucleotide + Ammonium  (cytosol)
   Genes: 1169383.3.3613_50.peg

25. Nitrite reductase (NADP) (NTRIR2y), EC 1.7.1.4
   5 proton + 3 Nicotinamide adenine dinucleotide phosphate - reduced + Nitrite => 2 Water + 3 Nicotinamide adenine dinucleotide phosphate + Ammonium  (cytosol)
   Genes: 1169383.3.3613_50.peg

26. Cytochrome c nitrite reductase (NTRIR5), EC 1.7.2.2
   6 Ferricytochrome c + 2 Water + Ammonium <=> 6 Ferrocytochrome C + 8 proton + Nitrite  (cytosol)
   Genes: WIQ_RS27300 or WIQ_RS02365

27. Respiratory nitrate reductase, periplasmic (Menaquinol), periplasmatic (NO3rPmqpp)
   Menaquinol 8 [cytosol] + Nitrate [periplasm] => Water [periplasm] + Menaquinone 8 [cytosol] + Nitrite [periplasm]

28. Ammonia-forming cytochrome c nitrite reductase, periplasmic (Ubiquinol), periplasmatic (NO2rPuqpp)
   2 proton [periplasm] + Nitrite [periplasm] + 3 Ubiquinol-8 [cytosol] => 2 Water [periplasm] + Ammonium [periplasm] + 3 Ubiquinone-8 [cytosol]

29. Trimethylamine N-oxide reductase (menaquinol 8) (TMAOR1), EC 1.6.6.9
   proton + Menaquinol 8 + Trimethylamine N-oxide => Water + Menaquinone 8 + trimethylamine  (cytosol)
   Genes: WIQ_RS18410 and WIQ_RS18415 and WIQ_RS18420

30. Trimethylamine N-oxide reductase menaquinol 8 (extracellular) irreversible, periplasmatic (TMAOR1epp)
   proton [periplasm] + Menaquinol 8 [cytosol] + Trimethylamine N-oxide [periplasm] => Water [periplasm] + Menaquinone 8 [cytosol] + trimethylamine [periplasm]

31. Trimethylamine N-oxide reductase demethylmenaquinol 8 (extracellular), periplasmatic (TMAOR2epp)
   2-Demethylmenaquinol 8 [cytosol] + proton [periplasm] + Trimethylamine N-oxide [periplasm] <=> 2-Demethylmenaquinone 8 [cytosol] + Water [periplasm] + trimethylamine [periplasm]

32. Hydrogenase (Demethylmenaquinone-8: 2 protons) (HYD3), EC 1.12.99.6
   2-Demethylmenaquinone 8 + Hydrogen => 2-Demethylmenaquinol 8  (cytosol)
   Genes: (WIQ_RS07940 or WIQ_RS18080) and (WIQ_RS18075 or WIQ_RS07955)

33. Dimethyl sulfoxide reductase (Demethylmenaquinol 8) (DMSOR2), EC 1.8.5.3
   2-Demethylmenaquinol 8 + Dimethyl sulfoxide => 2-Demethylmenaquinone 8 + Dimethyl sulfide + Water  (cytosol)
   Genes: WIQ_RS18415 and WIQ_RS18410 and WIQ_RS18420

34. NADH dehydrogenase (demethylmenaquinone-8 & 0 protons) (NADH9), EC 1.6.5.3
   2-Demethylmenaquinone 8 + proton + Nicotinamide adenine dinucleotide - reduced => 2-Demethylmenaquinol 8 + Nicotinamide adenine dinucleotide  (cytosol)
   Genes: WIQ_RS17440 or WP_000211045.1

35. Dimethyl sulfoxide reductase (2-demethylmenaquinone), periplasmatic (DMSORdmqpp)
   2-Demethylmenaquinol 8 [cytosol] + Dimethyl sulfoxide [periplasm] => 2-Demethylmenaquinone 8 [cytosol] + Dimethyl sulfide [periplasm] + Water [periplasm]

36. Trimethylamine N-oxide reductase (demethylmenaquinol 8) (TMAOR2), EC 1.6.6.9
   2-Demethylmenaquinol 8 + proton + Trimethylamine N-oxide => 2-Demethylmenaquinone 8 + Water + trimethylamine  (cytosol)
   Genes: WIQ_RS18420 and WIQ_RS18410 and WIQ_RS18415

37. NADH dehydrogenase (ubiquinone-8 ) (NADH5), EC 1.6.5.3
   proton + Nicotinamide adenine dinucleotide - reduced + Ubiquinone-8 => Nicotinamide adenine dinucleotide + Ubiquinol-8  (cytosol)
   Genes: WP_000211045.1 or WIQ_RS17440

38. NADH dehydrogenase (ubiquinone-8 & 3.5 protons), periplasmatic (NADH6pp)
   4.5 proton [cytosol] + Nicotinamide adenine dinucleotide - reduced [cytosol] + Ubiquinone-8 [cytosol] => 3.5 proton [periplasm] + Nicotinamide adenine dinucleotide [cytosol] + Ubiquinol-8 [cytosol]

39. Nitrate reductase (Ubiquinol-8), periplasmatic (NO3R1pp)
   2 proton [cytosol] + Nitrate [cytosol] + Ubiquinol-8 [cytosol] => Water [cytosol] + 2 proton [periplasm] + Nitrite [cytosol] + Ubiquinone-8 [cytosol]

40. Respiratory nitrate reductase, periplasmic (Ubiquinol), periplasmatic (NO3rPuqpp)
   Nitrate [periplasm] + Ubiquinol-8 [cytosol] => Water [periplasm] + Nitrite [periplasm] + Ubiquinone-8 [cytosol]

41. sn-glycerol 3-phosphate:quinone oxidoreductase (SNG3PQOR)
   Glycerol 3-phosphate + Chinone <=> Dihydroxyacetone phosphate + Hydroquinone  (cytosol)
   Genes: WP_000448129.1